One subsystem of Path2Models BMID000000141397, a genome-scale metabolic model of Syntrophothermus lipocalidus (strain DSM 12680 / TGB-C1): 1 reaction and 3 genes.
The model assigns no subsystems; reactions are grouped by the KEGG pathway of their KEGG reaction, so a group may be only a fragment of its pathway. Arrows are two-way because the pipeline did not curate directions.

1. Acetyl-CoA:carbon-dioxide ligase (ADP-forming), EC 6.4.1.2
   H(+) + malonyl-CoA(5-) + ADP + phosphate <-> acetyl-CoA(4-) + ATP + bicarbonate  (intracellular)
   Genes: Slip_0423 or Slip_1442 or Slip_1443

Subsystem: Aflatoxin biosynthesis